Pathway: Biosynthesis of secondary metabolites - Xenia sp. Carnegie-2017 (soft corals) (part 1 of 2)
KEGG pathway xen01110
Organism: Xenia sp. Carnegie-2017 (soft corals) (Eukaryotes > Animals > other Eumetazoa > Cnidarians)
Genes are placed on KEGG's reference pathway by orthology. The organism may not use every step.
Only part of this genome's gene assignments is listed here.
Class: Pathway map

[C5 isoprenoid biosynthesis, mevalonate pathway (module M00095, complete in this genome)]
1. Acetyl-CoA <=> Acetoacetyl-CoA. 2 Acetyl-CoA <=> CoA + Acetoacetyl-CoA (R00238, EC 2.3.1.16, 2.3.1.9). Catalysed by acetyl-CoA C-acetyltransferase: 124442000, 124443083; acetyl-CoA acyltransferase 2: 124452550; acetyl-CoA acyltransferase: 124450739.
2. Acetoacetyl-CoA + Acetyl-CoA <=> (S)-3-Hydroxy-3-methylglutaryl-CoA. (S)-3-Hydroxy-3-methylglutaryl-CoA + CoA <=> Acetyl-CoA + H2O + Acetoacetyl-CoA (R01978, EC 2.3.3.10). Catalysed by hydroxymethylglutaryl-CoA synthase: 124434302, 124436238.
3. (S)-3-Hydroxy-3-methylglutaryl-CoA <=> (R)-Mevalonate. (R)-Mevalonate + CoA + 2 NADP+ <=> (S)-3-Hydroxy-3-methylglutaryl-CoA + 2 NADPH + 2 H+ (R02082, EC 1.1.1.34). Catalysed by hydroxymethylglutaryl-CoA reductase (NADPH): 124459523.
4. (R)-Mevalonate <=> (R)-5-Phosphomevalonate. ATP + (R)-Mevalonate <=> ADP + (R)-5-Phosphomevalonate (R02245, EC 2.7.1.36). Catalysed by mevalonate kinase: 124452991.
5. (R)-5-Phosphomevalonate <=> (R)-5-Diphosphomevalonate. ATP + (R)-5-Phosphomevalonate <=> ADP + (R)-5-Diphosphomevalonate (R03245, EC 2.7.4.2). Catalysed by phosphomevalonate kinase: 124442859.
6. (R)-5-Diphosphomevalonate <=> Isopentenyl diphosphate. ATP + (R)-5-Diphosphomevalonate <=> ADP + Orthophosphate + Isopentenyl diphosphate + CO2 (R01121, EC 4.1.1.33). Catalysed by diphosphomevalonate decarboxylase: 124435804.
7. Isopentenyl diphosphate <=> Dimethylallyl diphosphate (R01123, EC 5.3.3.2). Catalysed by isopentenyl-diphosphate Delta-isomerase: 124439991.

[Heme biosynthesis, plants and bacteria, glutamate => heme (module M00121, partly present)]
1. L-Glutamate <=> L-Glutamyl-tRNA(Glu). tRNA(Glu) + L-Glutamate + ATP <=> L-Glutamyl-tRNA(Glu) + Diphosphate + AMP (R05578, EC 6.1.1.17). Catalysed by glutamyl-tRNA synthetase: 124459560; bifunctional glutamyl/prolyl-tRNA synthetase: 124452765.
2. L-Glutamyl-tRNA(Glu) <=> (S)-4-Amino-5-oxopentanoate. Reaction R04109.
3. (S)-4-Amino-5-oxopentanoate <=> 5-Aminolevulinate. Reaction R02272.
4. 5-Aminolevulinate <=> Porphobilinogen. 2 5-Aminolevulinate <=> Porphobilinogen + 2 H2O (R00036, EC 4.2.1.24). Catalysed by porphobilinogen synthase: 124438314.
5. Porphobilinogen <=> Hydroxymethylbilane. 4 Porphobilinogen + H2O <=> Hydroxymethylbilane + 4 Ammonia (R00084, EC 2.5.1.61). Catalysed by hydroxymethylbilane synthase: 124445400.
6. Hydroxymethylbilane <=> Uroporphyrinogen III. Hydroxymethylbilane <=> Uroporphyrinogen III + H2O (R03165, EC 4.2.1.75). Catalysed by uroporphyrinogen-III synthase: 124438031.
7. Uroporphyrinogen III <=> Coproporphyrinogen III. Uroporphyrinogen III <=> Coproporphyrinogen III + 4 CO2 (R03197, EC 4.1.1.37). Catalysed by uroporphyrinogen decarboxylase: 124434935.
8. Coproporphyrinogen III <=> Protoporphyrinogen IX. Reaction R03220 or R06895.
9. Protoporphyrinogen IX <=> Protoporphyrin. Protoporphyrinogen IX + 3 Oxygen <=> Protoporphyrin + 3 Hydrogen peroxide (R03222, EC 1.3.3.4). Catalysed by protoporphyrinogen/coproporphyrinogen III oxidase: 124446946.
10. Protoporphyrin <=> Heme. Protoporphyrin + Fe2+ <=> Heme + 2 H+ (R00310, EC 4.98.1.1). Catalysed by protoporphyrin/coproporphyrin ferrochelatase: 124451482.

[Photorespiration (module M00532, partly present)]
1. D-Ribulose 1,5-bisphosphate <=> 2-Phosphoglycolate + 3-Phospho-D-glycerate. Reaction R03140.
2. 2-Phosphoglycolate <=> Glycolate. 2-Phosphoglycolate + H2O <=> Glycolate + Orthophosphate (R01334, EC 3.1.3.18). Catalysed by phosphoglycolate phosphatase: 124446453.
3. Glycolate + Oxygen <=> Glyoxylate + Hydrogen peroxide (R00475, EC 1.1.3.15). Catalysed by (S)-2-hydroxy-acid oxidase: 124442981, 124442982, 124442983.
4. Hydrogen peroxide <=> Oxygen. 2 Hydrogen peroxide <=> Oxygen + 2 H2O (R00009, EC 1.11.1.6). Catalysed by catalase: 124439283.
5. From the product of step 3: Glyoxylate + L-Glutamate <=> 2-Oxoglutarate + Glycine. Glycine + 2-Oxoglutarate <=> Glyoxylate + L-Glutamate (R00372, EC 2.6.1.44). Catalysed by alanine-glyoxylate transaminase / (R)-3-amino-2-methylpropionate-pyruvate transaminase: 124437530; alanine-glyoxylate transaminase / serine-glyoxylate transaminase / serine-pyruvate transaminase: 124441699.
  Alternative to step 5: Glyoxylate => Glycine. L-Alanine + Glyoxylate <=> Pyruvate + Glycine (R00369, EC 2.6.1.44). Catalysed by alanine-glyoxylate transaminase / (R)-3-amino-2-methylpropionate-pyruvate transaminase: 124437530; alanine-glyoxylate transaminase / serine-glyoxylate transaminase / serine-pyruvate transaminase: 124441699.
6. Glycine <=> L-Serine. 5,10-Methylenetetrahydrofolate + Glycine + H2O <=> Tetrahydrofolate + L-Serine (R00945, EC 2.1.2.1). Catalysed by glycine hydroxymethyltransferase: 124440325, 124448174.
7. L-Serine + Glyoxylate <=> Hydroxypyruvate + Glycine (R00588, EC 2.6.1.45). Catalysed by alanine-glyoxylate transaminase / serine-glyoxylate transaminase / serine-pyruvate transaminase: 124441699.
8. Hydroxypyruvate <=> D-Glycerate. Reaction R01388 or R01392.
9. D-Glycerate <=> 3-Phospho-D-glycerate. Reaction R01514.
10. From the product of step 7: Glycine <=> Ammonia. Glycine + Tetrahydrofolate + NAD+ <=> 5,10-Methylenetetrahydrofolate + Ammonia + CO2 + NADH + H+ (R01221, EC 1.4.1.27). Catalysed by glycine cleavage system P protein (glycine dehydrogenase): 124444368; dihydrolipoyl dehydrogenase: 124445064; glycine cleavage system T protein (aminomethyltransferase): 124434967; glycine cleavage system H protein: 124437066.

[Ornithine-ammonia cycle (module M00978, partly present)]
1. Ammonia <=> L-Glutamine. ATP + L-Glutamate + Ammonia <=> ADP + Orthophosphate + L-Glutamine (R00253, EC 6.3.1.2). Catalysed by glutamine synthetase: 124434761, 124455424.
2. L-Glutamine <=> Carbamoyl phosphate. 2 ATP + L-Glutamine + HCO3- + H2O <=> 2 ADP + Orthophosphate + L-Glutamate + Carbamoyl phosphate (R00575, EC 6.3.5.5). Catalysed by carbamoyl-phosphate synthase / aspartate carbamoyltransferase / dihydroorotase: 124450795.
3. Carbamoyl phosphate <=> L-Citrulline. Carbamoyl phosphate + L-Ornithine <=> Orthophosphate + L-Citrulline (R01398, EC 2.1.3.3). Catalysed by ornithine carbamoyltransferase: 124441185.
4. L-Citrulline <=> N-(L-Arginino)succinate. ATP + L-Citrulline + L-Aspartate <=> AMP + Diphosphate + N-(L-Arginino)succinate (R01954, EC 6.3.4.5). Catalysed by argininosuccinate synthase: 124439674.
5. N-(L-Arginino)succinate <=> L-Arginine. N-(L-Arginino)succinate <=> Fumarate + L-Arginine (R01086, EC 4.3.2.1). Catalysed by argininosuccinate lyase: 124445374.
6. L-Arginine <=> CO2 + Ammonia. L-Arginine + 2 H2O <=> L-Ornithine + CO2 + 2 Ammonia (R13308, EC 3.5.3.27). Catalysed by arginine dihydrolase: 124441981.

[Glyoxylate cycle (module M00012, partly present)]
1. Acetyl-CoA + Oxaloacetate <=> Citrate. Citrate + CoA <=> Acetyl-CoA + H2O + Oxaloacetate (R00351, EC 2.3.3.1). Catalysed by citrate synthase: 124440207.
2. Citrate <=> cis-Aconitate. Citrate <=> cis-Aconitate + H2O (R01325, EC 4.2.1.3). Catalysed by aconitate hydratase: 124446081, 124449285, 124450664.
3. cis-Aconitate <=> Isocitrate. Isocitrate <=> cis-Aconitate + H2O (R01900, EC 4.2.1.3). Catalysed by aconitate hydratase: 124446081, 124449285, 124450664.
4. Isocitrate <=> Glyoxylate. Reaction R00479.
5. Acetyl-CoA + Glyoxylate <=> (S)-Malate. (S)-Malate + CoA <=> Acetyl-CoA + H2O + Glyoxylate (R00472, EC 2.3.3.9). Catalysed by malate synthase: 124435439.
6. (S)-Malate <=> Oxaloacetate. (S)-Malate + NAD+ <=> Oxaloacetate + NADH + H+ (R00342, EC 1.1.1.37). Catalysed by malate dehydrogenase: 124442753; malate dehydrogenase: 124435551, 124449322.

[C10-C20 isoprenoid biosynthesis, bacteria (module M00364, partly present)]
1. Dimethylallyl diphosphate + Isopentenyl diphosphate <=> Geranyl diphosphate. Dimethylallyl diphosphate + Isopentenyl diphosphate <=> Diphosphate + Geranyl diphosphate (R01658, EC 2.5.1.1). Catalysed by farnesyl diphosphate synthase: 124452684, 124453267, 124453328.
2. Geranyl diphosphate + Isopentenyl diphosphate <=> trans,trans-Farnesyl diphosphate. Geranyl diphosphate + Isopentenyl diphosphate <=> Diphosphate + trans,trans-Farnesyl diphosphate (R02003, EC 2.5.1.10). Catalysed by farnesyl diphosphate synthase: 124452684, 124453267, 124453328.
3. trans,trans-Farnesyl diphosphate + Isopentenyl diphosphate <=> Geranylgeranyl diphosphate. Reaction R02061.

[Further reactions]
  4,4-Dimethyl-5alpha-cholesta-8,14,24-trien-3beta-ol <=> 14-Demethyllanosterol. 14-Demethyllanosterol + NADP+ <=> 4,4-Dimethyl-5alpha-cholesta-8,14,24-trien-3beta-ol + NADPH + H+ (R05639, EC 1.3.1.70). Catalysed by Delta14-sterol reductase (lamin-B receptor): 124441960.
  OPC8-CoA <=> trans-2-Enoyl-OPC8-CoA. OPC8-CoA + FAD <=> trans-2-Enoyl-OPC8-CoA + FADH2 (R07888, EC 1.3.3.6). Catalysed by acyl-CoA oxidase: 124434946, 124438918, 124452833.
  OPC6-CoA <=> trans-2-Enoyl-OPC6-CoA. OPC6-CoA + FAD <=> trans-2-Enoyl-OPC6-CoA + FADH2 (R07892, EC 1.3.3.6). Catalysed by acyl-CoA oxidase: 124434946, 124438918, 124452833.
  OPC4-CoA <=> trans-2-Enoyl-OPC4-CoA. OPC4-CoA + FAD <=> trans-2-Enoyl-OPC4-CoA + FADH2 (R07896, EC 1.3.3.6). Catalysed by acyl-CoA oxidase: 124434946, 124438918, 124452833.
  L-Phenylalanine <=> trans-Cinnamate. L-Phenylalanine <=> trans-Cinnamate + Ammonia (R00697, EC 4.3.1.24). Catalysed by phenylalanine ammonia-lyase: 124436761, 124442698.
  3-Methyl-2-oxobutanoic acid <=> L-Valine. L-Valine + 2-Oxoglutarate <=> 3-Methyl-2-oxobutanoic acid + L-Glutamate (R01214, EC 2.6.1.42). Catalysed by branched-chain amino acid aminotransferase: 124457163, 124457164, 124457792.
  (S)-3-Methyl-2-oxopentanoic acid <=> L-Isoleucine. L-Isoleucine + 2-Oxoglutarate <=> (S)-3-Methyl-2-oxopentanoic acid + L-Glutamate (R02199, EC 2.6.1.42). Catalysed by branched-chain amino acid aminotransferase: 124457163, 124457164, 124457792.
  Riboflavin <=> FMN. ATP + Riboflavin <=> ADP + FMN (R00549, EC 2.7.1.26). Catalysed by riboflavin kinase: 124450339.
  FMN <=> FAD. ATP + FMN <=> Diphosphate + FAD (R00161, EC 2.7.7.2). Catalysed by FAD synthetase: 124446882.
  4-Hydroxybenzoate + all-trans-Polyprenyl diphosphate <=> 4-Hydroxy-3-polyprenylbenzoate. all-trans-Polyprenyl diphosphate + 4-Hydroxybenzoate <=> 4-Hydroxy-3-polyprenylbenzoate + Diphosphate (R05000, EC 2.5.1.39). Catalysed by 4-hydroxybenzoate polyprenyltransferase: 124446109.
  2-Methoxy-6-all-trans-polyprenyl-1,4-benzoquinol <=> 5-Methoxy-2-methyl-3-(all-trans-polyprenyl)benzene-1,4-diol. S-Adenosyl-L-methionine + 2-Methoxy-6-all-trans-polyprenyl-1,4-benzoquinol <=> S-Adenosyl-L-homocysteine + 5-Methoxy-2-methyl-3-(all-trans-polyprenyl)benzene-1,4-diol (R09737, EC 2.1.1.201). Catalysed by 2-methoxy-6-polyprenyl-1,4-benzoquinol methylase: 124434847.
  5-Methoxy-2-methyl-3-(all-trans-polyprenyl)benzene-1,4-diol <=> 3-Demethylubiquinol. 5-Methoxy-2-methyl-3-(all-trans-polyprenyl)benzene-1,4-diol + Reduced acceptor + Oxygen <=> 3-Demethylubiquinol + Acceptor + H2O (R12067, EC 1.14.99.60). Catalysed by 3-demethoxyubiquinol 3-hydroxylase: 124448390.
  D-Fructose 6-phosphate <=> D-Mannose 6-phosphate. D-Mannose 6-phosphate <=> D-Fructose 6-phosphate (R00772, EC 5.3.1.8). Catalysed by mannose-6-phosphate isomerase: 124446133.
  D-Mannose 6-phosphate <=> D-Mannose 1-phosphate (R01818, EC 5.4.2.8). Catalysed by phosphomannomutase: 124457652.
  D-Mannose 1-phosphate <=> GDP-mannose. GTP + D-Mannose 1-phosphate <=> Diphosphate + GDP-mannose (R00885, EC 2.7.7.13). Catalysed by mannose-1-phosphate guanylyltransferase: 124453604.
  L-Galactose <=> L-Galactono-1,4-lactone. L-Galactose + NAD+ <=> L-Galactono-1,4-lactone + NADH + H+ (R07675, EC 1.1.1.122). Catalysed by D-threo-aldose 1-dehydrogenase: 124452606.
  Glycine <=> 5-Aminolevulinate. Succinyl-CoA + Glycine <=> 5-Aminolevulinate + CoA + CO2 (R00830, EC 2.3.1.37). Catalysed by 5-aminolevulinate synthase: 124435411.
  L-Methionine <=> S-Adenosyl-L-methionine. Orthophosphate + Diphosphate + S-Adenosyl-L-methionine <=> ATP + L-Methionine + H2O (R00177, EC 2.5.1.6). Catalysed by S-adenosylmethionine synthetase: 124453629.
  Phosphoenolpyruvate <=> 3-Phosphonopyruvate (R00661, EC 5.4.2.9). Catalysed by phosphoenolpyruvate phosphomutase: 124434290.
  3-Phosphonopyruvate <=> Phosphonoacetaldehyde. 3-Phosphonopyruvate <=> Phosphonoacetaldehyde + CO2 (R04053, EC 4.1.1.82). Catalysed by phosphonopyruvate decarboxylase: 124452918.
  Amylose <=> Starch (R02110, EC 2.4.1.18). Catalysed by 1,4-alpha-glucan branching enzyme: 124453039.
  dTDP-glucose <=> dTDP-4-oxo-6-deoxy-D-glucose. dTDP-glucose <=> dTDP-4-oxo-6-deoxy-D-glucose + H2O (R06513, EC 4.2.1.46). Catalysed by dTDP-glucose 4,6-dehydratase: 124446282.
  Phenylpyruvate <=> L-Phenylalanine. L-Phenylalanine + 2-Oxoglutarate <=> Phenylpyruvate + L-Glutamate (R00694, EC 2.6.1.1, 2.6.1.5). Catalysed by tyrosine aminotransferase: 124436093, 124436602, 124437500, 124437501, 124448997, 124449634; aspartate aminotransferase, cytoplasmic: 124444660; aspartate aminotransferase, mitochondrial: 124436797.
  O-Acetyl-L-serine + Hydrogen sulfide <=> L-Cysteine. O-Acetyl-L-serine + Hydrogen sulfide <=> L-Cysteine + Acetate (R00897, EC 2.5.1.47). Catalysed by cysteine synthase: 124452590.
  trans,trans-Farnesyl diphosphate <=> ditrans,polycis-Polyprenyl diphosphate. trans,trans-Farnesyl diphosphate + n Isopentenyl diphosphate <=> ditrans,polycis-Polyprenyl diphosphate + n Diphosphate (R05556, EC 2.5.1.87). Catalysed by ditrans,polycis-polyprenyl diphosphate synthase: 124443088; dehydrodolichyl diphosphate syntase complex subunit NUS1: 124441079.
  trans,trans-Farnesyl diphosphate <=> all-trans-Decaprenyl diphosphate. trans,trans-Farnesyl diphosphate + 7 Isopentenyl diphosphate <=> all-trans-Decaprenyl diphosphate + 7 Diphosphate (R09249, EC 2.5.1.91). Catalysed by decaprenyl-diphosphate synthase subunit 1: 124440367; decaprenyl-diphosphate synthase subunit 2: 124441800.
  trans,trans-Farnesyl diphosphate <=> S-Farnesyl protein. trans,trans-Farnesyl diphosphate + Protein-cysteine <=> S-Farnesyl protein + Diphosphate (R09844, EC 2.5.1.58). Catalysed by protein farnesyltransferase subunit beta: 124452667; protein farnesyltransferase/geranylgeranyltransferase type-1 subunit alpha: 124444961.
  S-Farnesyl protein <=> Protein C-terminal S-farnesyl-L-cysteine. S-Farnesyl protein + H2O <=> Protein C-terminal S-farnesyl-L-cysteine + Peptide (R09845, EC 3.4.24.84, 3.4.22.-). Catalysed by intramembrane prenyl-peptidase: 124442364.
  Protein C-terminal S-farnesyl-L-cysteine <=> Protein C-terminal S-farnesyl-L-cysteine methyl ester. S-Adenosyl-L-methionine + Protein C-terminal S-farnesyl-L-cysteine <=> S-Adenosyl-L-homocysteine + Protein C-terminal S-farnesyl-L-cysteine methyl ester (R04496, EC 2.1.1.100). Catalysed by protein-S-isoprenylcysteine O-methyltransferase: 124444777.
  Farnesylcysteine <=> 2-trans,6-trans-Farnesal. Farnesylcysteine + Oxygen + H2O <=> 2-trans,6-trans-Farnesal + L-Cysteine + Hydrogen peroxide (R09562, EC 1.8.3.5, 1.8.3.6). Catalysed by prenylcysteine oxidase / farnesylcysteine lyase: 124452467.
  Acyl-carrier protein + Malonyl-CoA <=> Malonyl-[acyl-carrier protein]. Malonyl-CoA + Acyl-carrier protein <=> CoA + Malonyl-[acyl-carrier protein] (R01626, EC 2.3.1.39). Catalysed by [acyl-carrier-protein] S-malonyltransferase: 124437653.
  Acetyl-CoA + Oxaloacetate <=> Citrate. ATP + Citrate + CoA <=> ADP + Orthophosphate + Acetyl-CoA + Oxaloacetate (R00352, EC 2.3.3.8). Catalysed by ATP citrate (pro-S)-lyase: 124439725.
  Acetyl-CoA <=> Malonyl-CoA. ATP + Acetyl-CoA + HCO3- <=> ADP + Orthophosphate + Malonyl-CoA (R00742, EC 6.4.1.2). Catalysed by acetyl-CoA carboxylase / biotin carboxylase 1: 124438144.
  Acetaldehyde <=> Acetate. Acetaldehyde + NAD+ + H2O <=> Acetate + NADH + H+ (R00710, EC 1.2.1.3). Catalysed by aldehyde dehydrogenase (NAD+): 124438436, 124445547, 124445759, 124452954; aldehyde dehydrogenase family 9 member A1: 124439653; aldehyde dehydrogenase family 7 member A1: 124450242.
  Acetate <=> Acetyl-CoA. ATP + Acetate + CoA <=> AMP + Diphosphate + Acetyl-CoA (R00235, EC 6.2.1.1). Catalysed by acetyl-CoA synthetase: 124441301, 124445063.
  Propanoyl-CoA + Acetyl-CoA <=> 2-Methylacetoacetyl-CoA. Propanoyl-CoA + Acetyl-CoA <=> CoA + 2-Methylacetoacetyl-CoA (R00927, EC 2.3.1.16). Catalysed by acetyl-CoA acyltransferase 2: 124452550; acetyl-CoA acyltransferase: 124450739.
  cis-beta-D-Glucosyl-2-hydroxycinnamate <=> cis-2-Hydroxycinnamate. cis-beta-D-Glucosyl-2-hydroxycinnamate + H2O <=> cis-2-Hydroxycinnamate + D-Glucose (R04998, EC 3.2.1.21). Catalysed by beta-glucosidase: 124446752.
  Very-long-chain acyl-CoA + Malonyl-CoA <=> Very-long-chain 3-oxoacyl-CoA. Very-long-chain acyl-CoA + Malonyl-CoA <=> Very-long-chain 3-oxoacyl-CoA + CO2 + CoA (R10825, EC 2.3.1.199). Catalysed by elongation of very long chain fatty acids protein 4: 124454097, 124454099, 124454100, 124454323, 124454645, 124454683, 124455744, 124457464.
  Malonyl-CoA <=> Dodecanoyl-[acyl-carrier protein]. Malonyl-CoA + Acetyl-CoA <=> Dodecanoyl-[acyl-carrier protein] (R11671). Catalysed by [acyl-carrier-protein] S-malonyltransferase: 124437653.
  4-Hydroxybenzoate + all-trans-Nonaprenyl diphosphate <=> 3-Nonaprenyl-4-hydroxybenzoate. all-trans-Nonaprenyl diphosphate + 4-Hydroxybenzoate <=> Diphosphate + 3-Nonaprenyl-4-hydroxybenzoate (R07273, EC 2.5.1.39). Catalysed by 4-hydroxybenzoate polyprenyltransferase: 124446109.
  L-Aspartate <=> Oxaloacetate. L-Aspartate + 2-Oxoglutarate <=> Oxaloacetate + L-Glutamate (R00355, EC 2.6.1.1). Catalysed by aspartate aminotransferase, cytoplasmic: 124444660; aspartate aminotransferase, mitochondrial: 124436797.
  Pyruvate <=> Phosphoenolpyruvate. ATP + Pyruvate <=> ADP + Phosphoenolpyruvate (R00200, EC 2.7.1.40). Catalysed by pyruvate kinase: 124450738.
  Pyruvate <=> Acetyl-CoA. Pyruvate + CoA + NAD+ <=> Acetyl-CoA + CO2 + NADH + H+ (R00209, EC 1.2.1.104). Catalysed by pyruvate dehydrogenase E1 component subunit alpha: 124441807; pyruvate dehydrogenase E1 component subunit beta: 124434163; dihydrolipoyl dehydrogenase: 124445064; pyruvate dehydrogenase E2 component (dihydrolipoyllysine-residue acetyltransferase): 124435698, 124455462, 124457553.
  Oxaloacetate <=> Phosphoenolpyruvate. GTP + Oxaloacetate <=> GDP + Phosphoenolpyruvate + CO2 (R00431, EC 4.1.1.32). Catalysed by phosphoenolpyruvate carboxykinase (GTP): 124437646.
  Oxaloacetate <=> Phosphoenolpyruvate. ITP + Oxaloacetate <=> IDP + Phosphoenolpyruvate + CO2 (R00726, EC 4.1.1.32). Catalysed by phosphoenolpyruvate carboxykinase (GTP): 124437646.
  Sinapyl alcohol <=> Syringyl lignin (R03919, EC 1.11.1.7). Catalysed by peroxiredoxin 6: 124437956.
  Dopamine <=> 3,4-Dihydroxyphenylacetaldehyde. Dopamine + H2O + Oxygen <=> 3,4-Dihydroxyphenylacetaldehyde + Ammonia + Hydrogen peroxide (R04300, EC 1.4.3.4). Catalysed by monoamine oxidase: 124440107.
  L-Tyrosine <=> 3-(4-Hydroxyphenyl)pyruvate. L-Tyrosine + H2O + Oxygen <=> 3-(4-Hydroxyphenyl)pyruvate + Ammonia + Hydrogen peroxide (R00729, EC 1.4.3.2). Catalysed by L-amino-acid oxidase: 124439720, 124445263, 124454201, 124454202, 124454222, 124454577, 124454760, 124455753, 124456649.
  L-Tyrosine <=> 3-(4-Hydroxyphenyl)pyruvate. L-Tyrosine + 2-Oxoglutarate <=> 3-(4-Hydroxyphenyl)pyruvate + L-Glutamate (R00734, EC 2.6.1.1, 2.6.1.5). Catalysed by tyrosine aminotransferase: 124436093, 124436602, 124437500, 124437501, 124448997, 124449634; aspartate aminotransferase, cytoplasmic: 124444660; aspartate aminotransferase, mitochondrial: 124436797.
  Coniferyl alcohol <=> Guaiacyl lignin (R02596, EC 1.11.1.7). Catalysed by peroxiredoxin 6: 124437956.
  4-Coumaryl alcohol <=> p-Hydroxyphenyl lignin (R04007, EC 1.11.1.7). Catalysed by peroxiredoxin 6: 124437956.
  Dimethylallyl diphosphate <=> tRNA containing 6-isopentenyladenosine. Dimethylallyl diphosphate + tRNA adenine <=> Diphosphate + tRNA containing 6-isopentenyladenosine (R01122, EC 2.5.1.75). Catalysed by tRNA dimethylallyltransferase: 124435712.
  Menaquinol <=> 2,3-Epoxymenaquinone. 2,3-Epoxymenaquinone + Gla protein + H2O <=> Menaquinol + Gla protein precursor + CO2 + Oxygen (R09991, EC 4.1.1.90). Catalysed by vitamin K-dependent gamma-carboxylase: 124453722.
  Menaquinone <=> 2,3-Epoxymenaquinone. 2,3-Epoxymenaquinone + Dithiothreitol <=> Menaquinone + Oxidized dithiothreitol + H2O (R09992, EC 1.17.4.4). Catalysed by vitamin-K-epoxide reductase (warfarin-sensitive): 124433813.
  Phylloquinone <=> Vitamin K1 epoxide. Phylloquinone + Oxidized dithiothreitol + H2O <=> Vitamin K1 epoxide + Dithiothreitol (R03511, EC 1.17.4.4). Catalysed by vitamin-K-epoxide reductase (warfarin-sensitive): 124433813.
  Phylloquinol <=> Vitamin K1 epoxide. Gla protein + Vitamin K1 epoxide + H2O <=> Gla protein precursor + Phylloquinol + CO2 + Oxygen (R05144, EC 4.1.1.90). Catalysed by vitamin K-dependent gamma-carboxylase: 124453722.
  L-Glutamate <=> 2-Oxoglutarate. 2 L-Glutamate + NAD+ <=> L-Glutamine + 2-Oxoglutarate + NADH + H+ (R00093, EC 1.4.1.14). Catalysed by glutamate synthase (NADH): 124443157.
  2-Oxoglutarate <=> Succinyl-CoA. 2-Oxoglutarate + CoA + NAD+ <=> Succinyl-CoA + CO2 + NADH + H+ (R08549, EC 1.2.1.105). Catalysed by 2-oxoglutarate dehydrogenase E1 component: 124453052; dihydrolipoyl dehydrogenase: 124445064; 2-oxoglutarate dehydrogenase E2 component (dihydrolipoamide succinyltransferase): 124441944.
  L-Glutamate <=> L-Glutamyl 5-phosphate. ATP + L-Glutamate <=> ADP + L-Glutamyl 5-phosphate (R00239, EC 2.7.2.11). Catalysed by delta-1-pyrroline-5-carboxylate synthetase: 124444413.
  L-Glutamate <=> N-Acetyl-L-glutamate. Acetyl-CoA + L-Glutamate <=> CoA + N-Acetyl-L-glutamate (R00259, EC 2.3.1.1). Catalysed by N-acetylglutamate synthase: 124452501.
  Uroporphyrinogen I <=> Coproporphyrinogen I. Uroporphyrinogen I <=> Coproporphyrinogen I + 4 CO2 (R04972, EC 4.1.1.37). Catalysed by uroporphyrinogen decarboxylase: 124434935.
  Coproporphyrinogen III <=> Coproporphyrin III. Coproporphyrinogen III + 3 Oxygen <=> Coproporphyrin III + 3 Hydrogen peroxide (R04178, EC 1.3.3.15). Catalysed by protoporphyrinogen/coproporphyrinogen III oxidase: 124446946.
  Heme <=> Heme O. Heme + H2O + trans,trans-Farnesyl diphosphate <=> Heme O + Diphosphate (R07411, EC 2.5.1.141). Catalysed by heme o synthase: 124448423.
  Heme O <=> Heme A. Heme O + H2O + 2 Acceptor <=> Heme A + 2 Reduced acceptor (R07412, EC 1.17.99.9). Catalysed by heme a synthase: 124444957.
  3-Phospho-D-glycerate <=> 3-Phospho-D-glyceroyl phosphate. ATP + 3-Phospho-D-glycerate <=> ADP + 3-Phospho-D-glyceroyl phosphate (R01512, EC 2.7.2.3). Catalysed by phosphoglycerate kinase: 124445642.
  3-Phospho-D-glycerate <=> 3-Phosphonooxypyruvate. 3-Phospho-D-glycerate + NAD+ <=> 3-Phosphonooxypyruvate + NADH + H+ (R01513, EC 1.1.1.95). Catalysed by D-3-phosphoglycerate dehydrogenase / 2-oxoglutarate reductase: 124440697.
  L-Serine <=> Pyruvate. L-Serine <=> Pyruvate + Ammonia (R00220, EC 4.3.1.17, 4.3.1.19). Catalysed by L-serine/L-threonine ammonia-lyase: 124433737.
  L-Serine <=> O-Phospho-L-serine. O-Phospho-L-serine + H2O <=> L-Serine + Orthophosphate (R00582, EC 3.1.3.3). Catalysed by phosphoserine phosphatase: 124434990.
  O-Phospho-L-serine <=> 3-Phosphonooxypyruvate. O-Phospho-L-serine + 2-Oxoglutarate <=> 3-Phosphonooxypyruvate + L-Glutamate (R04173, EC 2.6.1.52). Catalysed by phosphoserine aminotransferase: 124450983.
  L-Serine <=> L-Cysteine. L-Serine + Hydrogen sulfide <=> L-Cysteine + H2O (R00891, EC 4.2.1.22). Catalysed by cystathionine beta-synthase: 124446483.
  L-Serine <=> L-Cystathionine. L-Serine + L-Homocysteine <=> L-Cystathionine + H2O (R01290, EC 4.2.1.22). Catalysed by cystathionine beta-synthase: 124446483.
  L-Cystathionine <=> L-Cysteine. L-Cystathionine + H2O <=> L-Cysteine + Ammonia + 2-Oxobutanoate (R01001, EC 4.4.1.1). Catalysed by cystathionine gamma-lyase: 124439926.
  L-Cystathionine <=> L-Homocysteine. L-Cystathionine + H2O <=> L-Homocysteine + Ammonia + Pyruvate (R01286, EC 4.4.1.13). Catalysed by kynurenine---oxoglutarate transaminase / cysteine-S-conjugate beta-lyase / glutamine---phenylpyruvate transaminase: 124439527.
  L-Homocysteine <=> L-Methionine. 5-Methyltetrahydrofolate + L-Homocysteine <=> Tetrahydrofolate + L-Methionine (R00946, EC 2.1.1.13). Catalysed by 5-methyltetrahydrofolate--homocysteine methyltransferase: 124441816.
  2-Oxo-5-methylthiopentanoic acid <=> Homomethionine. 2-Oxo-5-methylthiopentanoic acid + L-Amino acid <=> Homomethionine + 2-Oxo acid (R08622, EC 2.6.1.-). Catalysed by branched-chain amino acid aminotransferase: 124457163, 124457164, 124457792.
  L-Homocysteine <=> L-Methionine. Betaine + L-Homocysteine <=> N,N-Dimethylglycine + L-Methionine (R02821, EC 2.1.1.5). Catalysed by betaine-homocysteine S-methyltransferase: 124453110, 124455543.
  D-Glycerate <=> 2-Phospho-D-glycerate. D-Glycerate + ATP <=> 2-Phospho-D-glycerate + ADP (R08572, EC 2.7.1.165). Catalysed by glycerate 2-kinase: 124445196.
  2-Phospho-D-glycerate <=> Phosphoenolpyruvate. 2-Phospho-D-glycerate <=> Phosphoenolpyruvate + H2O (R00658, EC 4.2.1.11). Catalysed by enolase 1/2/3: 124443872; enolase 4: 124443786.
  2-Phospho-D-glycerate <=> 3-Phospho-D-glycerate (R01518, EC 5.4.2.12). Catalysed by 2,3-bisphosphoglycerate-independent phosphoglycerate mutase: 124443895.
  Ammonia <=> L-Glutamine. L-Glutamine + H2O <=> L-Glutamate + Ammonia (R00256, EC 6.3.5.5). Catalysed by carbamoyl-phosphate synthase / aspartate carbamoyltransferase / dihydroorotase: 124450795.
  L-Proline <=> (S)-1-Pyrroline-5-carboxylate. L-Proline + NAD+ <=> (S)-1-Pyrroline-5-carboxylate + NADH + H+ (R01248, EC 1.5.1.2). Catalysed by pyrroline-5-carboxylate reductase: 124446674.
  L-Proline <=> (S)-1-Pyrroline-5-carboxylate. L-Proline + NADP+ <=> (S)-1-Pyrroline-5-carboxylate + NADPH + H+ (R01251, EC 1.5.1.2). Catalysed by pyrroline-5-carboxylate reductase: 124446674.
  L-Proline <=> (S)-1-Pyrroline-5-carboxylate. L-Proline + Quinone <=> (S)-1-Pyrroline-5-carboxylate + Hydroquinone (R01253, EC 1.5.5.2). Catalysed by proline dehydrogenase: 124435219.
  ATP + Glycerol <=> ADP + sn-Glycerol 3-phosphate (R00847, EC 2.7.1.30). Catalysed by glycerol kinase: 124447198.
  ATP + Glycerone <=> ADP + Glycerone phosphate (R01011, EC 2.7.1.29). Catalysed by triose/dihydroxyacetone kinase / FAD-AMP lyase (cyclizing): 124441741.
  ADP <=> ATP. ATP + H2O <=> ADP + Orthophosphate (R00086, EC 3.6.1.5). Catalysed by apyrase: 124444543.
  ATP + 1-Acylglycerol <=> ADP + 1-Acyl-sn-glycerol 3-phosphate (R02757, EC 2.7.1.94). Catalysed by acylglycerol kinase: 124447584.
  Links 1-Acylglycerol and Glycerol. 1-Acylglycerol + H2O <=> Glycerol + Fatty acid (R01351, EC 3.1.1.23). Catalysed by acylglycerol lipase: 124433887; abhydrolase domain-containing protein 16A: 124438398.
  Links D-Glyceraldehyde and D-Glycerate. D-Glyceraldehyde + NAD+ + H2O <=> D-Glycerate + NADH + H+ (R01752, EC 1.2.1.3). Catalysed by aldehyde dehydrogenase (NAD+): 124438436, 124445547, 124445759, 124452954; aldehyde dehydrogenase family 9 member A1: 124439653; aldehyde dehydrogenase family 7 member A1: 124450242.
  Links Triacylglycerol and 1,2-Diacyl-sn-glycerol. Triacylglycerol + H2O <=> 1,2-Diacyl-sn-glycerol + Fatty acid (R02250, EC 3.1.1.3). Catalysed by patatin-like phospholipase domain-containing protein 3: 124455522; pancreatic lipase-related protein 1: 124459545; patatin-like phospholipase domain-containing protein 2: 124455523.
  1,2-Diacyl-sn-glycerol <=> Phosphatidate. Phosphatidate + H2O <=> 1,2-Diacyl-sn-glycerol + Orthophosphate (R02239, EC 3.1.3.4). Catalysed by phospholipid phosphatase: 124440030; phosphatidate phosphatase LPIN: 124459060.
  Phosphatidylethanolamine <=> Phosphatidate. Phosphatidylethanolamine + H2O <=> Ethanolamine + Phosphatidate (R02051, EC 3.1.4.4). Catalysed by phospholipase D1/2: 124438760, 124438803, 124438811, 124442957; phospholipase D3/4: 124442585.
  Phosphatidate <=> CDP-diacylglycerol. CTP + Phosphatidate <=> Diphosphate + CDP-diacylglycerol (R01799, EC 2.7.7.41). Catalysed by phosphatidate cytidylyltransferase: 124453766.
  Phosphatidylcholine <=> Phosphatidate. Phosphatidylcholine + H2O <=> Phosphatidate + Choline (R01310, EC 3.1.4.4). Catalysed by phospholipase D1/2: 124438760, 124438803, 124438811, 124442957; phospholipase D3/4: 124442585.
  Phosphatidate <=> 1-Acyl-sn-glycerol 3-phosphate. Phosphatidate + CoA <=> 1-Acyl-sn-glycerol 3-phosphate + Acyl-CoA (R02241, EC 2.3.1.51). Catalysed by lysophosphatidate acyltransferase: 124438402; lysocardiolipin and lysophospholipid acyltransferase: 124441401, 124452747; lysophospholipid acyltransferase 1/2: 124452037; lysophosphatidic acid acyltransferase / lysophosphatidylinositol acyltransferase: 124441374; lysophosphatidiate acyltransferase: 124450282.
  1,2-Diacyl-sn-glycerol <=> Phosphatidate. ATP + 1,2-Diacyl-sn-glycerol <=> ADP + Phosphatidate (R02240, EC 2.7.1.107). Catalysed by diacylglycerol kinase (ATP): 124433495, 124439478, 124447857.
